One subsystem of 471876.6 (emmamglass/PATHGENN), a genome-scale metabolic model of Streptococcus pyogenes NZ131: 5 reactions and 8 genes.
The model file names no subsystems; reactions are grouped by the subsystem or pathway that their identifiers have in BiGG, VMH, KEGG or MetaCyc, so a group may be only a fragment of its pathway.
The model names genes by KEGG entries, such as pth:PTH_0951. These are probably homologs, not this organism's own genes.

reaction | equation | compartment | EC | gene rule | PMID
S-Adenosyl-L-Methionine:Cobalt-Precorrin-5B (C1)-Methyltransferase | Cobalt-precorrin 5B + S-Adenosyl-L-methionine <-> Cobalt-precorrin 6 + S-Adenosyl-homocysteine + H+ | cytosol | 2.1.1.195 | pth:PTH_0951 or fpa:FPR_29210 or fpr:FP2_02770 | -
adenosylcobyric acid synthase (glutamine-hydrolysing) | Adenosyl cobyrinate diamide + 4 H2O + 4 ATP + 4 L-Glutamine <-> Adenosylcobyric acid + 4 ADP + 4 Phosphate + 4 L-Glutamate + 4 H+ | cytosol | 6.3.5.10 | mete:tca_00754 | -
CobT | Dimethylbenzimidazole + Nicotinate ribonucleotide <-> alpha-Ribazole 5'-phosphate + H+ + Niacin | cytosol | 2.4.2.21 | bpl:BURPS1106A_1037 or bpsa:BBU_1201 | -
Coproporphyrinogen-Iii:S-Adenosyl-L-Methionine Oxidoreductase(Decarboxylating) | CoproporphyrinogenIII + 2 S-Adenosyl-L-methionine <-> ProtoporphyrinogenIX + 2 5'-Deoxyadenosine + 2 CO2 + 2 L-Methionine | cytosol | 1.3.98.3, 1.3.99.22 | bwh:A9C19_05950 | -
Anaerobic Cobalt Chelatase | Co2+ + Sirohydrochlorin <-> Cobalt-precorrin 2 + 2 H+ | cytosol | 4.99.1.3 | kal:KALB_1452 | -

Genes: pth:PTH_0951, fpa:FPR_29210, fpr:FP2_02770, mete:tca_00754, bpl:BURPS1106A_1037, bpsa:BBU_1201, bwh:A9C19_05950, kal:KALB_1452

Subsystem: Porphyrin and chlorophyll metabolism